One subsystem of Path2Models BMID000000141415, a genome-scale metabolic model of Vibrio harveyi (strain ATCC BAA-1116 / BB120): 29 reactions and 22 genes.
The model assigns no subsystems; reactions are grouped by the KEGG pathway of their KEGG reaction, so a group may be only a fragment of its pathway. Arrows are two-way because the pipeline did not curate directions.

1. R07764, EC 4.2.1.134
   H2O + (2E)-Octadecenoyl-[acp] ⇌ 3-Hydroxyoctadecanoyl-[acp]  (intracellular)
   Genes: VIBHAR_03226
   KEGG R07764

2. R07763, EC 1.1.1.100
   H(+) + 3-Oxostearoyl-[acp] + NADPH ⇌ 3-Hydroxyoctadecanoyl-[acp] + NADP(+)  (intracellular)
   Genes: VIBHAR_02553 or VIBHAR_02908 or VIBHAR_05488 or VIBHAR_06461
   KEGG R07763

3. (3R)-3-Hydroxypalmitoyl-[acyl-carrier-protein]:NADP+ oxidoreductase, EC 1.1.1.100, 2.3.1.85, 2.3.1.86
   H(+) + 3-oxopalmitoyl-[acyl-carrier protein] + NADPH ⇌ (3R)-3-Hydroxypalmitoyl-[acyl-carrier protein] + NADP(+)  (intracellular)
   Genes: VIBHAR_02553 or VIBHAR_02908 or VIBHAR_05488 or VIBHAR_06461
   KEGG R04543

4. (3R)-3-Hydroxypalmitoyl-[acyl-carrier-protein] hydro-lyase, EC 2.3.1.85, 2.3.1.86, 4.2.1.59, 4.2.1.61
   H2O + trans-Hexadec-2-enoyl-[acp] ⇌ (3R)-3-Hydroxypalmitoyl-[acyl-carrier protein]  (intracellular)
   Genes: VIBHAR_02332 or VIBHAR_03226
   KEGG R04544

5. (3R)-3-Hydroxytetradecanoyl-[acyl-carrier-protein]:NADP+ oxidoreductase, EC 1.1.1.100, 2.3.1.85, 2.3.1.86
   H(+) + 3-Oxotetradecanoyl-[acp] + NADPH ⇌ (3R)-3-Hydroxytetradecanoyl-[acyl-carrier protein] + NADP(+)  (intracellular)
   Genes: VIBHAR_02553 or VIBHAR_02908 or VIBHAR_05488 or VIBHAR_06461
   KEGG R04566

6. (3R)-3-Hydroxypalmitoyl-[acyl-carrier-protein] hydro-lyase, EC 2.3.1.85, 2.3.1.86, 4.2.1.59, 4.2.1.61
   H2O + trans-Tetradec-2-enoyl-[acp] ⇌ (3R)-3-Hydroxytetradecanoyl-[acyl-carrier protein]  (intracellular)
   Genes: VIBHAR_02332 or VIBHAR_03226
   KEGG R04568

7. (3R)-3-Hydroxydodecanoyl-[acyl-carrier-protein]:NADP+ oxidoreductase, EC 1.1.1.100, 2.3.1.85, 2.3.1.86
   H(+) + 3-Oxododecanoyl-[acp] + NADPH ⇌ (R)-3-Hydroxydodecanoyl-[acp] + NADP(+)  (intracellular)
   Genes: VIBHAR_02553 or VIBHAR_02908 or VIBHAR_05488 or VIBHAR_06461
   KEGG R04964

8. (3R)-3-Hydroxybutanoyl-[acyl-carrier-protein] hydro-lyase, EC 2.3.1.85, 2.3.1.86, 4.2.1.58, 4.2.1.59, 4.2.1.60, 4.2.1.61
   H2O + trans-Dodec-2-enoyl-[acp] ⇌ (R)-3-Hydroxydodecanoyl-[acp]  (intracellular)
   Genes: VIBHAR_02332 or VIBHAR_03226
   KEGG R04965

9. (3R)-3-Hydroxydecanoyl-[acyl-carrier-protein]:NADP+ oxidoreductase, EC 1.1.1.100, 2.3.1.85, 2.3.1.86
   H(+) + 3-Oxodecanoyl-[acp] + NADPH ⇌ (3R)-3-Hydroxydecanoyl-[acyl-carrier protein] + NADP(+)  (intracellular)
   Genes: VIBHAR_02553 or VIBHAR_02908 or VIBHAR_05488 or VIBHAR_06461
   KEGG R04534

10. (3R)-3-Hydroxybutanoyl-[acyl-carrier-protein] hydro-lyase, EC 2.3.1.85, 2.3.1.86, 4.2.1.58, 4.2.1.59, 4.2.1.60, 4.2.1.61
   H2O + trans-Dec-2-enoyl-[acp] ⇌ (3R)-3-Hydroxydecanoyl-[acyl-carrier protein]  (intracellular)
   Genes: VIBHAR_02332 or VIBHAR_03226
   KEGG R04535

11. (3R)-3-Hydroxyoctanoyl-[acyl-carrier-protein]:NADP+ oxidoreductase, EC 1.1.1.100, 2.3.1.85, 2.3.1.86
   H(+) + 3-Oxooctanoyl-[acp] + NADPH ⇌ (3R)-3-Hydroxyoctanoyl-[acyl-carrier protein] + NADP(+)  (intracellular)
   Genes: VIBHAR_02553 or VIBHAR_02908 or VIBHAR_05488 or VIBHAR_06461
   KEGG R04536

12. (3R)-3-Hydroxybutanoyl-[acyl-carrier-protein] hydro-lyase, EC 2.3.1.85, 2.3.1.86, 4.2.1.58, 4.2.1.59, 4.2.1.61
   H2O + trans-Oct-2-enoyl-[acp] ⇌ (3R)-3-Hydroxyoctanoyl-[acyl-carrier protein]  (intracellular)
   Genes: VIBHAR_02332 or VIBHAR_03226
   KEGG R04537

13. (3R)-3-Hydroxyhexanoyl-[acyl-carrier-protein]:NADP+ oxidoreductase, EC 1.1.1.100, 2.3.1.85, 2.3.1.86
   H(+) + 3-Oxohexanoyl-[acp] + NADPH ⇌ (R)-3-Hydroxyhexanoyl-[acp] + NADP(+)  (intracellular)
   Genes: VIBHAR_02553 or VIBHAR_02908 or VIBHAR_05488 or VIBHAR_06461
   KEGG R04953

14. (3R)-3-Hydroxybutanoyl-[acyl-carrier-protein] hydro-lyase, EC 2.3.1.85, 2.3.1.86, 4.2.1.58, 4.2.1.59
   H2O + trans-Hex-2-enoyl-[acp] ⇌ (R)-3-Hydroxyhexanoyl-[acp]  (intracellular)
   Genes: VIBHAR_02332 or VIBHAR_03226
   KEGG R04954

15. (3R)-3-Hydroxybutanoyl-[acyl-carrier protein]:NADP+ oxidoreductase, EC 1.1.1.100, 2.3.1.85, 2.3.1.86
   H(+) + acetoacetyl-[acyl-carrier protein] + NADPH ⇌ NADP(+) + (3R)-3-Hydroxybutanoyl-[acyl-carrier protein]  (intracellular)
   Genes: VIBHAR_02553 or VIBHAR_02908 or VIBHAR_05488 or VIBHAR_06461
   KEGG R04533

16. (3R)-3-Hydroxybutanoyl-[acyl-carrier-protein] hydro-lyase, EC 4.2.1.58, 4.2.1.59
   H2O + But-2-enoyl-[acyl-carrier protein] ⇌ (3R)-3-Hydroxybutanoyl-[acyl-carrier protein]  (intracellular)
   Genes: VIBHAR_02332 or VIBHAR_03226
   KEGG R04428

17. acetyl-CoA:[acyl-carrier-protein] S-acetyltransferase, EC 2.3.1.179, 2.3.1.180, 2.3.1.38, 2.3.1.41, 2.3.1.85, 2.3.1.86
   CoA + acetyl-[acyl-carrier protein] ⇌ acetyl-CoA(4-) + holo-[acyl-carrier protein]  (intracellular)
   Genes: VIBHAR_00675 or VIBHAR_02910 or VIBHAR_05699
   KEGG R01624

18. R07762, EC 2.3.1.179, 2.3.1.199, 2.3.1.41
   CO(2) + 3-Oxostearoyl-[acp] + holo-[acyl-carrier protein] ⇌ carboxyacetyl-[acyl-carrier protein] + palmitoyl-[acyl-carrier protein]  (intracellular)
   Genes: VIBHAR_02906 or VIBHAR_03105
   KEGG R07762

19. Acyl-[acyl-carrier-protein]:malonyl-[acyl-carrier-protein] C-acyltransferase (decarboxylating), EC 2.3.1.179, 2.3.1.180, 2.3.1.41, 2.3.1.85, 2.3.1.86
   acetyl-[acyl-carrier protein] + carboxyacetyl-[acyl-carrier protein] ⇌ acetoacetyl-[acyl-carrier protein] + CO(2) + holo-[acyl-carrier protein]  (intracellular)
   Genes: VIBHAR_00675 or VIBHAR_02910 or VIBHAR_05699 or VIBHAR_03105 or VIBHAR_02906
   KEGG R04355

20. Tetradecanoyl-[acyl-carrier protein]:malonyl-[acyl-carrier-protein] C-acyltransferase (decarboxylating), EC 2.3.1.179, 2.3.1.180, 2.3.1.41, 2.3.1.85, 2.3.1.86
   CO(2) + 3-oxopalmitoyl-[acyl-carrier protein] + holo-[acyl-carrier protein] ⇌ carboxyacetyl-[acyl-carrier protein] + myristoyl-[acyl-carrier protein]  (intracellular)
   Genes: VIBHAR_02906 or VIBHAR_03105
   KEGG R04968

21. dodecanoyl-[acyl-carrier-protein]:malonyl-[acyl-carrier-protein] C-acyltransferase (decarboxylating), EC 2.3.1.179, 2.3.1.180, 2.3.1.41, 2.3.1.85, 2.3.1.86
   CO(2) + 3-Oxotetradecanoyl-[acp] + holo-[acyl-carrier protein] ⇌ carboxyacetyl-[acyl-carrier protein] + a dodecanoyl-[acp]  (intracellular)
   Genes: VIBHAR_02906 or VIBHAR_03105
   KEGG R04726

22. Decanoyl-[acyl-carrier protein]:malonyl-[acyl-carrier-protein] C-acyltransferase (decarboxylating), EC 2.3.1.179, 2.3.1.180, 2.3.1.41, 2.3.1.85, 2.3.1.86
   CO(2) + 3-Oxododecanoyl-[acp] + holo-[acyl-carrier protein] ⇌ decanoyl-[acyl-carrier protein] + carboxyacetyl-[acyl-carrier protein]  (intracellular)
   Genes: VIBHAR_02906 or VIBHAR_03105
   KEGG R04963

23. Octanoyl-[acyl-carrier protein]:malonyl-[acyl-carrier-protein] C-acyltransferase (decarboxylating), EC 2.3.1.179, 2.3.1.180, 2.3.1.41, 2.3.1.85, 2.3.1.86
   CO(2) + 3-Oxodecanoyl-[acp] + holo-[acyl-carrier protein] ⇌ carboxyacetyl-[acyl-carrier protein] + octanoyl-[acyl-carrier protein]  (intracellular)
   Genes: VIBHAR_02906 or VIBHAR_03105
   KEGG R04960

24. hexanoyl-[acyl-carrier protein]:malonyl-[acyl-carrier-protein] C-acyltransferase (decarboxylating), EC 2.3.1.179, 2.3.1.180, 2.3.1.41, 2.3.1.85, 2.3.1.86
   CO(2) + 3-Oxooctanoyl-[acp] + holo-[acyl-carrier protein] ⇌ carboxyacetyl-[acyl-carrier protein] + Hexanoyl-[acp]  (intracellular)
   Genes: VIBHAR_02906 or VIBHAR_03105
   KEGG R04957

25. butyryl-[acyl-carrier protein]:malonyl-[acyl-carrier-protein] C-acyltransferase (decarboxylating), EC 2.3.1.179, 2.3.1.180, 2.3.1.41, 2.3.1.85, 2.3.1.86
   CO(2) + 3-Oxohexanoyl-[acp] + holo-[acyl-carrier protein] ⇌ carboxyacetyl-[acyl-carrier protein] + Butyryl-[acp]  (intracellular)
   Genes: VIBHAR_02906 or VIBHAR_03105
   KEGG R04952

26. Malonyl-CoA:[acyl-carrier-protein] S-malonyltransferase, EC 2.3.1.0, 2.3.1.39, 2.3.1.85, 2.3.1.86
   CoA + carboxyacetyl-[acyl-carrier protein] ⇌ malonyl-CoA(5-) + holo-[acyl-carrier protein]  (intracellular)
   Genes: VIBHAR_02909
   KEGG R01626

27. Acetyl-CoA:carbon-dioxide ligase (ADP-forming), EC 6.4.1.2
   H(+) + malonyl-CoA(5-) + ADP + phosphate ⇌ acetyl-CoA(4-) + ATP + bicarbonate  (intracellular)
   Genes: VIBHAR_00171 or VIBHAR_00172 or VIBHAR_03100 or VIBHAR_03221 or VIBHAR_06018
   KEGG R00742

28. Palmitate:CoA ligase (AMP-forming), EC 6.2.1.12, 6.2.1.3
   diphosphate(3-) + AMP + palmitoyl-CoA ⇌ palmitate + CoA + ATP  (intracellular)
   Genes: VIBHAR_00824 or VIBHAR_01379 or MetaCyc_GJCH_1369_MONOMER or MetaCyc_GJCH_3353_MONOMER
   KEGG R01280

29. Acyl-[acyl-carrier-protein],hydrogen-donor:oxygen oxidoreductase, EC 1.14.19.2
   Oleoyl-[acyl-carrier protein] + 2 H2O + an oxidized electron acceptor ⇌ Octadecanoyl-[acyl-carrier protein] + AH2 + dioxygen  (intracellular)
   Genes: VIBHAR_06094
   KEGG R03370

Genes: VIBHAR_03226, VIBHAR_02906, VIBHAR_03105, VIBHAR_02553, VIBHAR_02908, VIBHAR_05488, VIBHAR_06461, VIBHAR_00675, VIBHAR_02910, VIBHAR_05699, VIBHAR_02332, VIBHAR_02909, VIBHAR_00824, VIBHAR_01379, MetaCyc_GJCH_1369_MONOMER, MetaCyc_GJCH_3353_MONOMER, VIBHAR_00171, VIBHAR_00172, VIBHAR_03100, VIBHAR_03221, VIBHAR_06018, VIBHAR_06094

Subsystem: Fatty acid biosynthesis